One subsystem of 91892.16 (emmamglass/PATHGENN), a genome-scale metabolic model of Legionella pneumophila subsp. fraseri: 3 reactions and 2 genes.
The model file names no subsystems; reactions are grouped by the subsystem or pathway that their identifiers have in BiGG, VMH, KEGG or MetaCyc, so a group may be only a fragment of its pathway.
Identifiers like amyc:CU254_30915 are KEGG genes, often of other species, which seem to stand in for this genome's matching genes.

reaction | equation | compartment | EC | gene rule | PMID
(S,S)-Butane-2,3-diol:NAD+ oxidoreductase | (S,S)-2,3-Butanediol + NAD <=> NADH + H+ + ACTN | cytosol | 1.1.1.76 | amyc:CU254_30915 | -
Acetoin:NAD+ oxidoreductase | ACTN + NAD <=> DTYL + NADH + H+ | cytosol | 1.1.1.-, 1.1.1.304, 1.1.1.5 | amyc:CU254_30915 | -
Acetoacetate:CoA ligase (AMP-forming) | ATP + CoA + Acetoacetate => PPi + AMP + H+ + Acetoacetyl-CoA | cytosol | 6.2.1.16 | lpf:lpl1795 | -

Genes: amyc:CU254_30915, lpf:lpl1795

Subsystem: Butanoate metabolism